Tryptophan metabolism in Gardnerella vaginalis HMP9231
Subsystem of 1009464.3 (emmamglass/PATHGENN), a genome-scale metabolic model of Gardnerella vaginalis HMP9231. It holds 3 reactions and 3 genes.
The model file names no subsystems; reactions are grouped by the subsystem or pathway that their identifiers have in BiGG, VMH, KEGG or MetaCyc, so a group may be only a fragment of its pathway.
Identifiers like sff:FOB90_08355 are KEGG genes, often of other species, which seem to stand in for this genome's matching genes.

1. Acetyl-CoA:aralkylamine N-acetyltransferase, EC 2.3.1.87
   Serotonin + Acetyl-CoA => N-Acetylserotonin + CoA + H+  (cytosol)
   Genes: sff:FOB90_08355

2. L-Tryptophan:oxygen 2-oxidoreductase(decarboxylating), EC 1.13.12.3
   O2 + L-Tryptophan => Indole-3-acetamide + H2O + CO2  (cytosol)

3. Indole Acetamide Hydrolase, EC 3.5.1.4
   Indole-3-acetamide + H2O => Indoleacetate + NH3  (cytosol)
   Genes: vei:Veis_0353 or lagg:B0E33_10030

Genes: vei:Veis_0353, lagg:B0E33_10030, sff:FOB90_08355